Amino sugar and nucleotide sugar metabolism in Clostridiales bacterium UBA4696 (metagenomic species pangenome msp_0596)
Subsystem of Gut microbiome atlas model msp_0596, a genome-scale metabolic model of Clostridiales bacterium UBA4696 (metagenomic species pangenome msp_0596). It holds 20 reactions.
The model file names no subsystems; reactions are grouped by the subsystem or pathway that their identifiers have in BiGG, VMH, KEGG or MetaCyc, so a group may be only a fragment of its pathway.

- H2O + Chitobiose -> 2 N-Acetyl-D-glucosamine in the cytosol. Hexosaminidase (EC 3.2.1.52), no gene assigned.
- H+ + N-Acetyl-D-glucosamine + Protein N-pros-phosphohistidine -> N-Acetyl-D-glucosamine 6-phosphate + Protein histidine in the cytosol. Protein-N(pai)-phosphohistidine:sugar N(pai)-phosphotransferase (EC 2.7.1.69), no gene assigned.
- H2O + N-Acetyl-D-glucosamine 6-phosphate -> Acetate + D-Glucosamine phosphate in the cytosol. N-Acetyl-D-glucosamine-6-phosphate amidohydrolase (EC 3.5.1.25), no gene assigned.
- H2O + D-Glucosamine phosphate <-> NH3 + D-fructose-6-phosphate in the cytosol. D-Glucosamine-6-phosphate ketol-isomerase(deaminating) (EC 3.5.99.6), no gene assigned.
- D-Glucosamine1-phosphate <-> D-Glucosamine phosphate in the cytosol. D-Glucosamine 1-phosphate 1,6-phosphomutase (EC 5.4.2.10, 5.4.2.2), no gene assigned.
- N-Acetyl-D-glucosamine 6-phosphate <-> N-Acetylmannosamine 6-phosphate in the cytosol. N-Acetyl-D-glucosamine 6-phosphate 2-epimerase (EC 5.1.3.9), no gene assigned.
- H2O + Phosphoenolpyruvate + N-Acetylmannosamine 6-phosphate -> Phosphate + H+ + N-Acetylneuraminate 9-phosphate in the cytosol. N-Acetylneuraminate 9-phosphate pyruvate-lyase (EC 2.5.1.56, 2.5.1.57), no gene assigned.
- N-Acetylmuramate + Protein N-pros-phosphohistidine <-> Protein histidine + MurNAc 6-phosphate in the cytosol. Protein-N(pai)-phosphohistidine:sugar N(pai)-phosphotransferase (EC 2.7.1.69), no gene assigned.
- H2O + MurNAc 6-phosphate -> D-Lactate + N-Acetyl-D-glucosamine 6-phosphate in the cytosol. N-acetylmuramate 6-phosphate hydrolase (EC 4.2.1.126), no gene assigned.
- ATP + D-Galacturonate -> ADP + D-Galacturonate 1-phosphate in the cytosol. ATP:D-galacturonate 1-phosphotransferase (EC 2.7.1.44), no gene assigned.
- Acetyl-CoA + D-Glucosamine1-phosphate -> CoA + H+ + N-Acetyl-D-glucosamine1-phosphate in the cytosol. Acetyl-CoA:D-glucosamine-1-phosphate N-acetyltransferase (EC 2.3.1.157, 2.3.1.4), no gene assigned.
- UTP + N-Acetyl-D-glucosamine1-phosphate <-> PPi + UDP-N-acetylglucosamine in the cytosol. UTP:N-acetyl-alpha-D-glucosamine-1-phosphate uridylyltransferase (EC 2.7.7.23), no gene assigned.
- UDP-N-acetylglucosamine <-> UDP-N-acetyl-D-mannosamine in the cytosol. UDP-N-acetyl-D-glucosamine 2-epimerase (EC 5.1.3.14), no gene assigned.
- H2O + UDP-N-acetyl-D-mannosamine -> UDP + N-Acetyl-D-mannosamine in the cytosol. rxn01953 (EC 3.1.4.-, 5.1.3.14), no gene assigned.
- H2O + Phosphoenolpyruvate + N-Acetyl-D-mannosamine -> Phosphate + H+ + Neu5Ac in the cytosol. N-Acetylneuraminate pyruvate-lyase (pyruvate-phosphorylating) (EC 2.5.1.56, 4.1.3.19), no gene assigned.
- H2O + 2 NAD + UDP-N-acetyl-D-mannosamine -> 2 NADH + 3 H+ + UDP-N-acetyl-D-mannosaminouronate in the cytosol. UDP-N-acetyl-D-mannosamine:NAD+ 1-oxidoreductase (EC 1.1.1.-), no gene assigned.
- UDP-N-acetylglucosamine + Phosphoenolpyruvate <-> Phosphate + H+ + UDP-N-acetylglucosamine enolpyruvate in the cytosol. Phosphoenolpyruvate:UDP-N-acetyl-D-glucosamine (EC 2.5.1.7), no gene assigned.
- NADH + H+ + UDP-N-acetylglucosamine enolpyruvate -> NAD + UDP-MurNAc in the cytosol. UDP-N-acetylmuramate:NADP+ oxidoreductase (EC 1.1.1.158), no gene assigned.
- NADPH + H+ + UDP-N-acetylglucosamine enolpyruvate -> NADP + UDP-MurNAc in the cytosol. UDP-N-acetylmuramate:NADP+ oxidoreductase (EC 1.1.1.158), no gene assigned.
- 2-Oxoglutarate + UDP-L-Ara4N -> L-Glutamate + UDP-L-Ara4O in the cytosol. rxn07474 (EC 2.6.1.-), no gene assigned.